Reactions with no subsystem in an organism or community that the file does not name
Subsystem of SRR9220772.asm1 (Gibbons-Lab/2021_microbiome_course_data), a genome-scale metabolic model of an organism or community that the file does not name. It holds 40 reactions and 25 genes.

- NADH + Phenylacetaldehyde <-> NAD+ + Phenylethyl alcohol in the cytosol. Aryl alcohol dehydrogenase, encoded by k141_18_153.
- 5-amino-1-(5-phospho-D-ribosyl)imidazole + S-Adenosyl-L-methionine -> 4-Amino-2-methyl-5-phosphomethylpyrimidine + Carbon monoxide + 5'-Deoxyadenosine + Formate + H+ + L-Methionine in the cytosol. Phosphomethylpyrimidine synthase, encoded by k141_18_195.
- 4-Amino-2-methyl-5-phosphomethylpyrimidine + ATP -> 2-Methyl-4-amino-5-hydroxymethylpyrimidine diphosphate + ADP + H+ in the cytosol. 4-amino-5-hydroxymethyl-2-methylpyrimidine 5-phosphotransferase (ATP), no gene assigned.
- 0.000223 10-Formyltetrahydrofolate + 0.513689 L-Alanine + 0.000223 S-Adenosyl-L-methionine + 0.295792 L-Arginine + 0.241055 L-Asparagine + 0.241055 L-Aspartate + 54.1248 ATP + 0.005205 Calcium + 0.005205 Chloride + 0.000576 CoA + 0.0001 Co2+ + 0.133508 CTP + 0.000709 Copper + 0.09158 L-Cysteine + 0.026166 DATP + 0.027017 DCTP + 0.027017 DGTP + 0.026166 DTTP + 0.000223 FAD + 0.006715 Fe2+ + 0.007808 Iron (Fe3+) + 0.26316 L-Glutamine + 0.26316 L-Glutamate + 0.612638 Glycine + 0.215096 GTP + 48.6015 H2O + 0.094738 L-Histidine + 0.290529 L-Isoleucine + 0.195193 Potassium + 0.450531 L-Leucine + 0.343161 L-Lysine + 0.153686 L-Methionine + 0.008675 Magnesium + 0.000223 5,10-Methylenetetrahydrofolate + 0.000691 Manganese + 0.0001 Menaquinol 8 + 0.001831 NAD+ + 0.000447 NADP+ + 0.185265 L-Phenylalanine + 0.221055 L-Proline + 0.000223 Pyridoxal 5'-phosphate + 0.000223 Riboflavin C17H20N4O6 + 0.215792 L-Serine + 0.004338 Sulfate + 0.000223 5,6,7,8-Tetrahydrofolate + 0.000223 Thiamine diphosphate + 0.253687 L-Threonine + 0.056843 L-Tryptophan + 0.137896 L-Tyrosine + 0.1 Undecaprenyl-diphospho-N-acetylmuramoyl-(N-acetylglucosamine)-L-ala-D-glu-meso-2,6-diaminopimeloyl-D-ala-D-ala + 0.144104 UTP + 0.423162 L-Valine + 0.000341 Zinc -> 53.95 ADP + 53.95 H+ + 53.9457 Phosphate + 0.773903 Diphosphate in the cytosol. Biomass reaction, no gene assigned.
- 5-amino-1-(5-phospho-D-ribosyl)imidazole + ATP + CO2 + H2O -> 5-Carboxyamino-1-(5-phospho-D-ribosyl)imidazole + ADP + 2 H+ + Phosphate in the cytosol. Phosphoribosylaminoimidazole carboxylase, encoded by k141_18_493.
- 5-Carboxyamino-1-(5-phospho-D-ribosyl)imidazole -> 5-amino-1-(5-phospho-D-ribosyl)imidazole-4-carboxylate in the cytosol. Phosphoribosylaminoimidazole carboxymutase, encoded by k141_18_494.
- Chorismate + Ammonia -> Anthranilate + H2O + Pyruvate in the cytosol. Anthranilate synthase (NH3), encoded by k141_18_80 and k141_7_35.
- 2 H+ + Pyruvate + Thiamine diphosphate -> 2-(alpha-Hydroxyethyl)thiamine diphosphate + CO2 in the cytosol. Pyruvate acetaldehydetransferase (decarboxylating), encoded by k141_12_260 and k141_12_261.
- 2-(alpha-Hydroxyethyl)thiamine diphosphate + 2-Oxobutanoate -> (S)-2-Aceto-2-hydroxybutanoate + H+ + Thiamine diphosphate in the cytosol. 2-aceto-2-hydroxybutanoate synthase, encoded by k141_12_260 and k141_12_261.
- 2-(alpha-Hydroxyethyl)thiamine diphosphate <-> Acetaldehyde + Thiamine diphosphate in the cytosol. PDC, no gene assigned.
- 2-(alpha-Hydroxyethyl)thiamine diphosphate + Pyruvate -> (S)-2-Acetolactate + H+ + Thiamine diphosphate in the cytosol. Acetolactate synthase, encoded by k141_12_260 and k141_12_261.
- L-Asparagine + H2O -> L-Aspartate + H+ + Ammonia in the cytosol. L-asparaginase, encoded by k141_11_144.
- ATP + Ammonia + UTP -> ADP + CTP + H+ + Phosphate in the cytosol. CTP synthase (NH3), encoded by k141_18_260.
- L-Cysteine + H+ + NADPH -> L-Alanine + Hydrogen sulfide + NADP+ in the cytosol. Cysteine lyase (nadph), encoded by k141_18_255.
- N2-Formyl-N1-(5-phospho-D-ribosyl)glycinamide + 2 H+ + 5,6,7,8-Tetrahydrofolate -> N1-(5-Phospho-D-ribosyl)glycinamide + H2O + 5,10-Methenyltetrahydrofolate in the cytosol. FGFT, encoded by k141_18_477.
- Flavodoxin (oxidized) - obsolete + H+ + NADPH -> Flavodoxin (reduced) - obsolete + NADP+ in the cytosol. Flavodoxin reductase (NADPH) (EC 1.19.1.1), no gene assigned.
- ATP + L-Glutamate + Ammonia -> ADP + L-Glutamine + Phosphate in the cytosol. Glutamine synthetase, encoded by k141_16_55.
- ATP + L-Glutamate + TRNA (Glu) -> AMP + L-Glutamyl-tRNA(Glu) + Diphosphate in the cytosol. Glutamyl tRNA synthetase, encoded by k141_12_298.
- Glycine + H2O + O2 -> Glyoxylate + Hydrogen peroxide + H+ + Ammonia in the cytosol. Glycine oxidase, encoded by k141_7_86.
- Glutaredoxin (oxidized) + 2 Reduced glutathione -> Glutaredoxin (reduced) + Oxidized glutathione in the cytosol. Glutaredoxin reductase (EC 1.8.4.2), no gene assigned.
- H+ + Bicarbonate <-> Carbonic acid in the cytosol. Carboxylic acid dissociation, spontaneous (no gene).
- L-Histidinol + NAD+ -> 2 H+ + L-Histidinal + NADH in the cytosol. Histidinol dehydrogenase, encoded by k141_11_195.
- H2O + L-Histidinal + NAD+ -> H+ + L-Histidine + NADH in the cytosol. Histidinal dehydrogenase, encoded by k141_11_195.
- 2-C-methyl-D-erythritol 2,4-cyclodiphosphate + 2 Reduced ferredoxin + H+ -> 2 Oxidized ferredoxin + 1-hydroxy-2-methyl-2-(E)-butenyl 4-diphosphate + H2O in the cytosol. 2C-methyl-D-erythritol 2,4 cyclodiphosphate dehydratase (FRDX), encoded by k141_11_159.
- O Acetyl L homoserine + L-Cysteine <-> Acetate + L-Cystathionine + H+ in the cytosol. Metb1 (rev), encoded by k141_18_504.
- Hydrogen peroxide + H+ + NADH -> 2 H2O + NAD+ in the cytosol. NADH peroxidase (EC 1.11.1.1), encoded by k141_4_1 or (k141_4_1 and k141_4_2).
- H2O + Phosphonate -> Hydrogen + Phosphate in the periplasm. Phosphonate hydrogenase (periplasm), encoded by k141_11_21.
- L-Threonine -> 2-Oxobutanoate + H+ + Ammonia in the cytosol. L-threonine deaminase, encoded by k141_22_10.
- S-Adenosyl-L-methionine + ATP + L-Cysteine + 1-deoxy-D-xylulose 5-phosphate + NADPH + L-Tyrosine -> 4-Methyl-5-(2-phosphoethyl)-thiazole + L-Alanine + AMP + CO2 + 4-Cresol + 5'-Deoxyadenosine + 2 H2O + H+ + L-Methionine + NADP+ + Diphosphate in the cytosol. Thiazole phosphate synthesis, encoded by k141_7_86.
- C'-(3-Indolyl)-glycerol 3-phosphate -> Glyceraldehyde 3-phosphate + Indole in the cytosol. Tryptophan synthase, encoded by k141_18_81 and k141_18_82.
- Indole + L-Serine <-> H2O + L-Tryptophan in the cytosol. Tryptophan synthase, encoded by k141_18_81 and k141_18_82.
- Indolepyruvate + L-Phenylalanine <-> Phenylpyruvate + L-Tryptophan in the cytosol. Aromatic amino acid aminotransferase phenylalanine, encoded by k141_12_232.
- 4-Methyl-2-oxopentanoate + L-Phenylalanine <-> L-Leucine + Phenylpyruvate in the cytosol. Aromatic amino acid aminotransferase phenylalanine, encoded by k141_12_232.
- 4-Methyl-2-oxopentanoate + L-Tryptophan <-> Indolepyruvate + L-Leucine in the cytosol. Aromatic amino acid aminotransferase tryptophan, encoded by k141_12_232.
- (S)-3-Methyl-2-oxopentanoate + L-Tryptophan <-> L-Isoleucine + Indolepyruvate in the cytosol. Aromatic amino acid aminotransferase tryptophan, encoded by k141_12_232.
- (S)-3-Methyl-2-oxopentanoate + L-Phenylalanine <-> L-Isoleucine + Phenylpyruvate in the cytosol. Aromatic amino acid aminotransferase phenylalanine, encoded by k141_12_232.
- (S)-3-Methyl-2-oxopentanoate + L-Tyrosine <-> 3-(4-Hydroxyphenyl)pyruvate + L-Isoleucine in the cytosol. Aromatic amino acid aminotransferase tyrosine, encoded by k141_12_232.
- 4-Methyl-2-oxopentanoate + L-Tyrosine <-> 3-(4-Hydroxyphenyl)pyruvate + L-Leucine in the cytosol. Aromatic amino acid aminotransferase tyrosine, encoded by k141_12_232.
- Phenylpyruvate + L-Tyrosine <-> 3-(4-Hydroxyphenyl)pyruvate + L-Phenylalanine in the cytosol. Aromatic amino acid aminotransferase tyrosine, encoded by k141_12_232.
- Indolepyruvate + L-Tyrosine <-> 3-(4-Hydroxyphenyl)pyruvate + L-Tryptophan in the cytosol. Aromatic amino acid aminotransferase tyrosine, encoded by k141_12_232.